Caprolactam degradation in Arcobacter butzleri (strain RM4018)
Subsystem of Path2Models BMID000000140660, a genome-scale metabolic model of Arcobacter butzleri (strain RM4018). It holds 2 reactions and 1 gene.
The model assigns no subsystems; reactions are grouped by the KEGG pathway of their KEGG reaction, so a group may be only a fragment of its pathway. Arrows are two-way because the pipeline did not curate directions.

1. 6-Hydroxyhexanoate:NADP+ oxidoreductase, EC 1.1.1.2
   H(+) + NADPH + 6-oxohexanoate <=> 6-hydroxyhexanoate + NADP(+)  (intracellular)
   Genes: ABU_RS03920 [Abu_0783]

2. 6-Hydroxyhexanoate:NAD oxidoreductase, EC 1.1.1.258
   H(+) + NADH(2-) + 6-oxohexanoate <=> 6-hydroxyhexanoate + NAD(+)  (intracellular)
   Genes: ABU_RS03920 [Abu_0783]